One subsystem of 749219.3 (emmamglass/Bacterial_Pathogens_GENRE_Database), a genome-scale metabolic model of Moraxella catarrhalis RH4: 7 reactions and 12 genes.
The model file names no subsystems; reactions are grouped by the subsystem or pathway that their identifiers have in BiGG, VMH, KEGG or MetaCyc, so a group may be only a fragment of its pathway.
The model names genes by KEGG entries, such as cari:FNU76_10650. These are probably homologs, not this organism's own genes.

reaction | equation | compartment | EC | gene rule | PMID
Undecaprenyl-diphosphate phosphohydrolase | Bactoprenyl diphosphate + H2O => Undecaprenylphosphate + Phosphate + 2 H+ | cytosol | 3.6.1.27 | cari:FNU76_10650 or tmai:FVE67_06405 or mct:MCR_1340 | -
Udpmurac(Oyl-L-Ala-D-Gamma-Glu-L-Lys-D-Ala-D-Ala):Undecaprenyl-Phosphate Phospho-N-Acetylmuramoyl-Pentapeptide-Transferase | UDPMurAc(oyl-L-Ala-D-gamma-Glu-L-Lys-D-Ala-D-Ala) + Undecaprenylphosphate <=> MurAc(oyl-L-Ala-D-gamma-Glu-L-Lys-D-Ala-D-Ala)-diphospho- undecaprenol + UMP | cytosol | 2.7.8.13 | mct:MCR_1773 | -
Udp-N-Acetylmuramoyl-L-Alanyl-Gamma-D-Glutamyl-Meso-2,6-Diaminopimeloyl-D-Alanyl-D-Alanine:Undecaprenyl-Phosphate Phospho-N-Acetylmuramoyl-Pentapeptide-Transferase | Undecaprenylphosphate + UDP-N-acetylmuramoyl-L-alanyl-D-glutamyl-6-carboxy-L-lysyl-D-alanyl- D-alanine <=> Undecaprenyl-diphospho-N-acetylmuramoyl-L-alanyl-D-glutamyl-meso-2-6-diaminopimeloyl-D-alanyl-D-alanine + UMP | cytosol | 2.7.8.13 | mct:MCR_1773 | -
Udp-N-Acetyl-D-Glucosamine:Undecaprenyl-Diphospho-N-Acetylmuramoyl-L-Alanyl-Gamma-D-Glutamyl-Meso-2,6-Diaminopimeloyl-D-Alanyl-D-Alanine 4-Beta-N-Acetylglucosaminlytransferase | Undecaprenyl-diphospho-N-acetylmuramoyl-L-alanyl-D-glutamyl-meso-2-6-diaminopimeloyl-D-alanyl-D-alanine + UDP-N-acetylglucosamine <=> Undecaprenyl-diphospho-N-acetylmuramoyl--N-acetylglucosamine-L-ala-D-glu-meso-2-6-diaminopimeloyl-D-ala-D-ala + UDP | cytosol | 2.4.1.227 | mct:MCR_0280 | -
Udp-N-Acetyl-D-Glucosamine:N-Acetyl-Alpha-D-Muramyl(Oyl-L-Ala-Gamma-D-Glu-L-Lys-D-Ala-D-Ala)-Diphosphoundecaprenol 4-Beta-N-Acetylglucosaminlytransferase | UDP-N-acetylglucosamine + MurAc(oyl-L-Ala-D-gamma-Glu-L-Lys-D-Ala-D-Ala)-diphospho- undecaprenol <=> Undecaprenyl-diphospho-N-acetylmuramoyl-(N-acetylglucosamine)-L-alanyl-gamma-D-glutamyl-L-lysyl-D-alanyl-D-alanine + UDP | cytosol | 2.4.1.227 | mct:MCR_0280 | -
[Poly-N-Acetyl-D-Glucosaminyl-(1->4)-(N-Acetyl-D-Muramoylpentapeptide)]-Diphosphoundecaprenol:[N-Acetyl-D-Glucosaminyl-(1->4)-N-Acetyl-D-Muramoylpentapeptide]-Diphosphoundecaprenol Polysaccharidetransferase | Bactoprenyl diphosphate => Undecaprenyl-diphospho-N-acetylmuramoyl--N-acetylglucosamine-L-ala-D-glu-meso-2-6-diaminopimeloyl-D-ala-D-ala | cytosol | 2.4.1.129 | mct:MCR_0625 or kfl:Kfla_0061 or cpy:Cphy_1337 or aba:Acid345_1065 or vna:PN96_18465 | -
Udp-N-Acetylmuramoyl-L-Alanyl-D-Glutamyl-L-Lysine:Alanyl-D-Alanine Ligase (Adp-Forming) | UDP-N-acetylmuramoyl-L-alanyl-D-glutamyl-L-lysine + ATP + Ala-Ala <=> UDP-N-acetylmuramoyl-L-alanyl-D-glutamyl-L-lysyl-D-alanyl-D-alanine + ADP + Phosphate + H+ | cytosol | 6.3.2.10 | net:Neut_0908 or mct:MCR_1774 | -

Subsystem: Peptidoglycan biosynthesis